One subsystem of models (egreen18/LrGG_GEM), a genome-scale metabolic model of an organism or community that the file does not name: 8 reactions and 5 genes.
The model file names no subsystems; reactions are grouped by the subsystem or pathway that their identifiers have in BiGG, VMH, KEGG or MetaCyc, so a group may be only a fragment of its pathway.

reaction | equation | compartment | EC | gene rule | PMID
O3-acetyl-L-serine:hydrogen-sulfide 2-amino-2-carboxyethyltransferase | O-Acetyl-L-serine + H2S → Acetate + L-Cysteine | cytosol | 2.5.1.65, 2.5.1.47 | G_LGG_RS02690 [LGG_RS02690] | -
O-Acetyl-L-homoserine succinate-lyase (adding cysteine) | L-Cysteine + O-Acetyl-L-homoserine ⇌ H+ + Acetate + Cystathionine | cytosol | 2.5.1.48 | G_LGG_RS02710 [LGG_RS02710] | -
S-Methyl-5-thio-D-ribulose-1-phosphate hydro-lyase | methylthioribulose-1-phosphate → H2O + 2,3-diketo5-methylthio-1-phosphopentane | cytosol | 4.2.1.109 | G_LGG_RS12820 [LGG_RS12820] | -
O-Succinyl-L-homoserine succinate-lyase (deaminating; 2-oxobutanoate-forming) | H2O + O-Succinyl-L-homoserine → H+ + NH3 + Succinate + 2-Oxobutyrate | cytosol | 2.5.1.48 | G_LGG_RS02710 [LGG_RS02710] | -
S-Adenosyl-L-homocysteine hydrolase | H2O + S-Adenosyl-homocysteine → Homocysteine + Adenosine | cytosol | 3.3.1.1 | - | -
5-Methyltetrahydropteroyltri-L-glutamate:L-homocysteine S-methyltransferase | Homocysteine + 5-Methyltetrahydropteroyltri-L-glutamate ⇌ Tetrahydropteroyltri-L-glutamate + L-Methionine | cytosol | 2.1.1.14 | G_LGG_RS02825 [LGG_RS02825] | -
L-methionine:oxidized-thioredoxin S-oxidoreductase | H2O + trdox + L-Methionine ⇌ trdrd + L-Methionine S-oxide | cytosol | 1.8.4.14, 1.8.4.13 | G_LGG_RS06720 [LGG_RS06720] | -
5-Methyltetrahydrofolate:L-homocysteine S-methyltransferase | Homocysteine + 5-Methyltetrahydrofolate → Tetrahydrofolate + L-Methionine | cytosol | 2.1.1.13 | - | -

Subsystem: Cysteine and methionine metabolism